One subsystem of 40518.13 (emmamglass/ProbioticsAndWomensHealth), a genome-scale metabolic model of Ruminococcus bromii: 3 reactions and 3 genes.
The model file names no subsystems; reactions are grouped by the subsystem or pathway that their identifiers have in BiGG, VMH, KEGG or MetaCyc, so a group may be only a fragment of its pathway.
Identifiers like ruj:E5Z56_07125 are KEGG genes, often of other species, which seem to stand in for this genome's matching genes.

1. Acetyl-Coa:Phosphate Acetyltransferase, EC 2.3.1.8
   Phosphate + Acetyl-CoA ⇌ Acetylphosphate + CoA  (cytosol)
   Genes: ruj:E5Z56_07125

2. Acetate Kinase (Ec:2.7.2.1), EC 2.7.2.15
   ATP + Acetate ⇌ ADP + Acetylphosphate  (cytosol)
   Genes: ruk:A4V00_06255

3. Taurine:2-oxoglutarate aminotransferase, EC 2.6.1.55
   2-Oxoglutarate + Taurine ⇌ Sulfoacetaldehyde + L-Glutamate  (cytosol)
   Genes: cbut:ATN24_17790

Subsystem: Taurine and hypotaurine metabolism